Folate biosynthesis in an organism or community that the file does not name
Subsystem of iHQW-TK_v2 (1) (AlCenme1/SM-GSMM-H.walsbyi), a genome-scale metabolic model of an organism or community that the file does not name. It holds 3 reactions and 1 gene.
The model file names no subsystems; reactions are grouped by the subsystem or pathway that their identifiers have in BiGG, VMH, KEGG or MetaCyc, so a group may be only a fragment of its pathway.

1. Dihydroneopterin aldolase
   Dihydroneopterin => 2 Amino 4 hydroxy 6 hydroxymethyl 7 8 dihydropteridine + Glycolaldehyde  (cytosol)
   Rhea 71979; KEGG R86805; MetaNetX MNXR138235, MNXR_DHNPA_1

2. Dihydropteroate synthase, EC 4.1.1.1
   2 Amino 4 hydroxy 6 hydroxymethyl 7 8 dihydropteridine + 4-Aminobenzoate => Dihydropteroate + H2O  (cytosol)
   Genes: folCP
   Rhea 52116; KEGG R45723; MetaNetX MNXR142732, MNXR_DHPS

3. 5,6,7,8-Tetrahydrofolate:NADP+ oxidoreductase, EC 1.5.1.3, 1.1.1.1
   Folate + 2 H+ + 2 NADPH => 2 NADP+ + 5,6,7,8-Tetrahydrofolate  (cytosol)
   Rhea 14274; KEGG R00940; MetaNetX MNXR104810, MNXR_THFOR2